Cardiolipin Biosynthesis CL(18:1(9Z)/22:5(4Z,7Z,10Z,13Z,16Z)/16:0/20:4(5Z,8Z,11Z,14Z)) (SMP0215934, PW217627)

Organism: Homo sapiens
Category: Metabolite Pathway / Metabolic

Reactions among these elements
1. Dihydroxyacetone phosphate + NADH => Glycerol 3-phosphate + NAD; catalyst: Glycerol-3-phosphate dehydrogenase [NAD(+)], cytoplasmic (GPD1)
2. Oleoyl-CoA + Glycerol 3-phosphate => Coenzyme A + LysoPA(18:1(9Z)/0:0); catalyst: Glycerol-3-phosphate acyltransferase (GPAM), glycerol-3-phosphate acyltransferase
3. LysoPA(18:1(9Z)/0:0) + Osbondoyl-CoA => PA(18:1(9Z)/22:5(4Z,7Z,10Z,13Z,16Z)) + Coenzyme A; catalyst: 1-Acyl-sn-glycerol-3-phosphate acyltransferase epsilon (AGPAT5)
4. Cytidine triphosphate + PA(18:1(9Z)/22:5(4Z,7Z,10Z,13Z,16Z)) => Pyrophosphate + CDP-DG(18:1(9Z)/22:5(4Z,7Z,10Z,13Z,16Z)); catalyst: Phosphatidate cytidylyltransferase 2 (CDS2)
5. CDP-DG(18:1(9Z)/22:5(4Z,7Z,10Z,13Z,16Z)) + Glycerol 3-phosphate => PGP(18:1(9Z)/22:5(4Z,7Z,10Z,13Z,16Z)) + Cytidine monophosphate; catalyst: CDP-diacylglycerol--glycerol-3-phosphate 3-phosphatidyltransferase, mitochondrial (PGS1)

Proteins
Glycerol-3-phosphate dehydrogenase [NAD(+)], cytoplasmic (GPD1, P21695); 1-Acyl-sn-glycerol-3-phosphate acyltransferase epsilon (AGPAT5, Q9NUQ2); Phosphatidate cytidylyltransferase 2 (CDS2, O95674); CDP-diacylglycerol--glycerol-3-phosphate 3-phosphatidyltransferase, mitochondrial (PGS1, Q32NB8); Phosphatidylglycerophosphatase and protein-tyrosine phosphatase 1 (PTPMT1, Q8WUK0); Cardiolipin synthase (CRLS1, Q9UJA2); Glycerol-3-phosphate acyltransferase

Genes in the diagram
GPAM

Metabolites
CDP-DG(16:0/20:4(5Z,8Z,11Z,14Z)); CDP-DG(18:1(9Z)/22:5(4Z,7Z,10Z,13Z,16Z)); Coenzyme A; Cytidine monophosphate; Cytidine triphosphate; Dihydroxyacetone phosphate; Glycerol 3-phosphate; Hydrogen Ion; LysoPA(18:1(9Z)/0:0); NAD; NADH; Oleoyl-CoA; Osbondoyl-CoA; PA(18:1(9Z)/22:5(4Z,7Z,10Z,13Z,16Z)); PG(16:0/16:0); PGP(18:1(9Z)/22:5(4Z,7Z,10Z,13Z,16Z)); Phosphate; Pyrophosphate; Water

Description
Cardiolipin (CL) is an important component of the inner mitochondrial membrane where it constitutes about 20% of the total lipid composition. It is essential for the optimal function of numerous enzymes that are involved in mitochondrial energy metabolism (Wikipedia). Cardiolipin biosynthesis occurs mainly in the mitochondria, but there also exists an alternative synthesis route for CDP-diacylglycerol that takes place in the endoplasmic reticulum. This second route may supplement this pathway. All membrane-localized enzymes are coloured dark green in the image. First, dihydroxyacetone phosphate (or glycerone phosphate) from glycolysis is used by the cytosolic enzyme glycerol-3-phosphate dehydrogenase [NAD(+)] to synthesize sn-glycerol 3-phosphate. Second, the mitochondrial outer membrane enzyme glycerol-3-phosphate acyltransferase esterifies an acyl-group to the sn-1 position of sn-glycerol 3-phosphate to form 1-acyl-sn-glycerol 3-phosphate (lysophosphatidic acid or LPA). Third, the enzyme 1-acyl-sn-glycerol-3-phosphate acyltransferase converts LPA into phosphatidic acid (PA or 1,2-diacyl-sn-glycerol 3-phosphate) by esterifying an acyl-group to the sn-2 position of the glycerol backbone. PA is then transferred to the inner mitochondrial membrane to continue cardiolipin synthesis. Fourth, magnesium-dependent phosphatidate cytidylyltransferase catalyzes the conversion of PA into CDP-diacylglycerol. Fifth, CDP-diacylglycerol--glycerol-3-phosphate 3-phosphatidyltransferase synthesizes phosphatidylglycerophosphate (PGP). Sixth, phosphatidylglycerophosphatase and protein-tyrosine phosphatase dephosphorylates PGP to form phosphatidylglycerol (PG). Last, cardiolipin synthase catalyzes the synthesis of cardiolipin by transferring a phosphatidyl group from a second CDP-diacylglycerol to PG. It requires a divalent metal cation cofactor.

References
PMID 16678169, PMID 21173190, PMID 22409430, PMID 18238778, PMID 16460752, PMID 24549054, PMID 7772607, PMID 14702039, PMID 17974005